output_orthofinder_from_IAI1 (PaulineGHG/aucomana): nitrate reduction X (dissimilatory, periplasmic)
Organism: an organism or community that the file does not name
3 reactions and 16 genes.

- nitrate + 2 a reduced [NapC protein] + 2 H+ => H2O + 2 an oxidized [NapC protein] + nitrite in the extracellular. molybdenum-cofactor-assembly chaperone, encoded by (c1898) or (c1897) or (c1899) or (c2745) or (c1688) or (c1685) or (c1687) or (c2741) or (c1686) or (c2739) or (c1900).
- an ubiquinol [cytosol] + 2 an oxidized [NapC protein] [extracellular] => a ubiquinone [cytosol] + 2 H+ [extracellular] + 2 a reduced [NapC protein] [extracellular]. ferredoxin-type protein essential for electron transfer from ubiquinol to periplasmic nitrate reductase (NapAB), encoded by c2744.
- a ubiquinone + sn-glycerol 3-phosphate => an ubiquinol + glycerone phosphate in the cytosol. sn-glycerol 3-phosphate:ubiquinone oxidoreductase, encoded by (c2784) or (c4203) or (c2783) or (c2782).